Path2Models BMID000000140720: Propanoate metabolism
Organism: Mycobacterium bovis (strain BCG / Pasteur 1173P2)
22 reactions and 64 genes.
The model assigns no subsystems; reactions are grouped by the KEGG pathway of their KEGG reaction, so a group may be only a fragment of its pathway. Arrows are two-way because the pipeline did not curate directions.

reaction | equation | compartment | EC | gene rule | PMID
Acetyl-CoA:acetyl-CoA C-acetyltransferase | CoA + acetoacetyl-CoA(4-) <=> 2 acetyl-CoA(4-) | intracellular | 2.3.1.16, 2.3.1.9 | BCG_0281 or BCG_0911 or BCG_0966c or BCG_1132c or BCG_1197 or BCG_1385 or BCG_1903 or BCG_3587 or BCG_3610 or BCG_3620c | -
3-Oxopropanoate:NAD+ oxidoreductase (decarboxylating, CoA-acetylating) | CoA + 3-oxopropanoate + NAD(+) <=> NADH(2-) + CO(2) + acetyl-CoA(4-) | intracellular | 1.2.1.-, 1.2.1.18, 1.2.1.27 | BCG_0804c | -
3-Oxopropanoate:NADP+ oxidoreductase (decarboxylating, CoA-acetylating) | CO(2) + acetyl-CoA(4-) + NADPH <=> CoA + 3-oxopropanoate + NADP(+) | intracellular | 1.2.1.-, 1.2.1.18 | BCG_0804c | -
beta-alanine:2-oxoglutarate aminotransferase | 3-oxopropanoate + L-glutamate <=> beta-alanine zwitterion + 2-oxoglutarate | intracellular | 2.6.1.19, 2.6.1.55 | BCG_2612 or MetaCyc_GJW7_2648_MONOMER | -
L-Alanine:3-oxopropanoate aminotransferase | 3-oxopropanoate + L-alanine zwitterion <=> beta-alanine zwitterion + pyruvate | intracellular | 2.6.1.18 | BCG_2612 | -
3-oxopropanoate:NADP+ oxidoreductase (CoA-malonylating) | H(+) + malonyl-CoA(5-) + NADPH <=> CoA + 3-oxopropanoate + NADP(+) | intracellular | 1.2.1.-, 1.2.1.18, 1.2.1.75 | BCG_0804c | -
Acetyl-CoA:carbon-dioxide ligase (ADP-forming) | H(+) + malonyl-CoA(5-) + ADP + phosphate <=> acetyl-CoA(4-) + ATP + bicarbonate | intracellular | 6.4.1.2 | BCG_0956c or BCG_2521c or BCG_3314 | -
Propanoyl-CoA:carbon-dioxide ligase (ADP-forming) | H(+) + (S)-methylmalonyl-CoA(5-) + ADP + phosphate <=> ATP + bicarbonate + propionyl-CoA(4-) | intracellular | 6.4.1.3 | BCG_1027c or BCG_3309 | -
(S)-Methylmalonate semialdehyde:NAD+ oxidoreductase (CoA-propanoylating) | CoA + NAD(+) + (S)-methylmalonate semialdehyde <=> NADH(2-) + CO(2) + propionyl-CoA(4-) | intracellular | 1.2.1.27 | BCG_0804c | -
3-Oxopropanoate:NAD+ oxidoreductase (decarboxylating, CoA-acetylating) | H(+) + NADH(2-) + (R)-methylmalonyl-CoA(5-) <=> CoA + NAD(+) + (S)-methylmalonate semialdehyde | intracellular | 1.2.1.18 | BCG_0804c | -
Propane-1,3-diol:NAD+ 1-oxidoreductase | H(+) + NADH(2-) + propanal <=> propan-1-ol + NAD(+) | intracellular | 1.1.1.1, 1.1.1.202 | MetaCyc_GJW7_203_MONOMER or MetaCyc_GJW7_824_MONOMER or MetaCyc_GJW7_1607_MONOMER or MetaCyc_GJW7_1924_MONOMER | -
propanoyl-CoA:phosphate propanoyltransferase | CoA + propanoyl phosphate <=> propionyl-CoA(4-) + phosphate | intracellular | 2.3.1.8, 2.3.1.n10 | BCG_0447 | -
Propionyladenylate:CoA propionyltransferase | H(+) + AMP + propionyl-CoA(4-) <=> CoA + propanoyl-AMP(1-) | intracellular | 6.2.1.1, 6.2.1.17 | BCG_3725 | -
ATP:propanoate adenylyltransferase | H(+) + ATP + propionate <=> diphosphate(3-) + propanoyl-AMP(1-) | intracellular | 2.8.3.1, 6.2.1.1, 6.2.1.17 | BCG_3725 | -
Propanoyl-CoA:(acceptor) 2,3-oxidoreductase | Electron-transferring flavoprotein + propionyl-CoA(4-) <=> a reduced electron-transfer flavoprotein + acryloyl-CoA(4-) | intracellular | 1.3.8.7, 1.3.99.3 | BCG_0165c or BCG_0190c or BCG_0268 or BCG_1029c or BCG_3163 | -
3-Hydroxypropionyl-CoA hydro-lyase | H2O + acryloyl-CoA(4-) <=> 3-hydroxypropanoyl-CoA(4-) | intracellular | 4.2.1.116, 4.2.1.17 | BCG_0495c or BCG_0679c or BCG_0722 or BCG_0724 or BCG_0912 or BCG_0957 or BCG_1025c or BCG_1128c or BCG_1129c or BCG_1203c or BCG_1204c or BCG_1533 or BCG_1974c or BCG_2504 or BCG_2692 or BCG_2851 or BCG_3063c or BCG_3445 or BCG_3579 or BCG_3614 or BCG_3836 | -
R03158 | H(+) + CoA + 3-hydroxypropanoate <=> 3-hydroxypropanoyl-CoA(4-) + H2O | intracellular | 3.1.2.4 | BCG_0066 or BCG_0153 or BCG_0251 or BCG_0904 or BCG_1602 or BCG_1789c or BCG_3114 or BCG_3576c | -
2-Hydroxybutane-1,2,3-tricarboxylate hydro-lyase | (2R,3S)-2-methylcitrate <=> (Z)-but-2-ene-1,2,3-tricarboxylate + H2O | intracellular | 4.2.1.79 | BCG_1191 | -
ATP:propanoate phosphotransferase | ATP + propionate <=> propanoyl phosphate + ADP | intracellular | 2.7.2.1, 2.7.2.15 | BCG_0448 | -
Succinate:CoA ligase (ADP-forming) | ADP + phosphate + succinyl-CoA(5-) <=> CoA + succinate(2-) + ATP | intracellular | 6.2.1.4, 6.2.1.5 | BCG_1005 or BCG_1006 | -
Succinate:CoA ligase (GDP-forming) | H(+) + CoA + succinate(2-) + GTP <=> GDP(2-) + phosphate + succinyl-CoA(5-) | intracellular | 6.2.1.4 | BCG_1005 or BCG_1006 | -
(R)-Methylmalonyl-CoA CoA-carbonylmutase | succinyl-CoA(5-) <=> (R)-methylmalonyl-CoA(5-) | intracellular | 5.4.99.2 | BCG_1555 or BCG_1556 | -